Pathway: Biosynthesis of ansamycins - Streptomyces lydicus 103
KEGG pathway slc01051
Organism: Streptomyces lydicus 103 (Prokaryotes > Bacteria > Actinomycetota > Streptomyces)
Derived from the reference map by orthology, which does not show that the pathway is active here.
Only part of this genome's gene assignments is listed here.
Class: Metabolism > Metabolism of terpenoids and polyketides

[Reactions]
- Aminofructose 6-phosphate => Iminoerythrose 4-phosphate. Aminofructose 6-phosphate + D-Ribose 5-phosphate <=> Iminoerythrose 4-phosphate + Sedoheptulose 7-phosphate (R06590, EC 2.2.1.1). Catalysed by transketolase: SL103_03085, SL103_03090, SL103_09605, SL103_23485.
